# De Novo Triacylglycerol Biosynthesis TG(16:1(9Z)/22:5(7Z,10Z,13Z,16Z,19Z)/20:3(5Z,8Z,11Z)) (PW137166)

Organism: Mus musculus
Category: Metabolic
Propagated by homology from PW022506

## Description
A triglyceride (TG, triacylglycerol, TAG, or triacylglyceride) is an ester derived from glycerol and three fatty acids. Triglycerides are the main constituents of body fat in humans and other animals, as well as vegetable fat. They are also present in the blood to enable the bidirectional transference of adipose fat and blood glucose from the liver, and are a major component of human skin oils. (Wikipedia) De novo biosynthesis of triglycerides is also known as the phosphatidic acid pathway, and it is mainly associated with the liver and adipose tissue. All membrane-localized enzymes are coloured dark green in the image. First, dihydroxyacetone phosphate (or glycerone phosphate) from glycolysis is used by the cytosolic enzyme glycerol-3-phosphate dehydrogenase [NAD(+)] to synthesize sn-glycerol 3-phosphate. Second, the mitochondrial outer membrane enzyme glycerol-3-phosphate acyltransferase esterifies an acyl-group to the sn-1 position of sn-glycerol 3-phosphate to form 1-acyl-sn-glycerol 3-phosphate (lysophosphatidic acid or LPA). The next three steps are localized to the endoplasmic reticulum membrane. The enzyme 1-acyl-sn-glycerol-3-phosphate acyltransferase converts LPA into phosphatidic acid (1,2-diacyl-sn-glycerol 3-phosphate) by esterifying an acyl-group to the sn-2 position of the glycerol backbone. Next, magnesium-dependent phosphatidate phosphatase catalyzes the conversion of phosphatidic acid into diacylglycerol. Last, the enzyme diacylglycerol O-acyltransferase synthesizes triacylglycerol from diacylglycerol and a fatty acyl-CoA.

## Reactions among these elements
1. Dihydroxyacetone phosphate + NADH => Glycerol 3-phosphate + NAD; enzyme: Glycerol-3-phosphate dehydrogenase [NAD(+)], cytoplasmic (Gpd1)
2. Palmitoleyl-CoA + Glycerol 3-phosphate => Coenzyme A + LysoPA(16:1(9Z)/0:0); enzyme: Glycerol-3-phosphate acyltransferase (Gpam), glycerol-3-phosphate acyltransferase
3. LysoPA(16:1(9Z)/0:0) + Clupanodonoyl-CoA => Coenzyme A + PA(16:1(9Z)/22:5(7Z,10Z,13Z,16Z,19Z)); enzyme: 1-Acyl-sn-glycerol-3-phosphate acyltransferase (Agpat2)
4. PA(16:1(9Z)/22:5(7Z,10Z,13Z,16Z,19Z)) + Water => DG(16:1(9Z)/22:5(7Z,10Z,13Z,16Z,19Z)/0:0) + Phosphate; enzyme: Phosphatidate phosphatase (Lpin1)
5. DG(16:1(9Z)/22:5(7Z,10Z,13Z,16Z,19Z)/0:0) + Meadoyl-CoA => TG(16:1(9Z)/22:5(7Z,10Z,13Z,16Z,19Z)/20:3(5Z,8Z,11Z)) + Coenzyme A; enzyme: Diacylglycerol O-acyltransferase

## Proteins
Glycerol-3-phosphate dehydrogenase [NAD(+)], cytoplasmic (Gpd1, P13707); Glycerol-3-phosphate dehydrogenase [NAD(+)], cytoplasmic (Gpd1, Q5DTS5); Glycerol-3-phosphate acyltransferase; 1-acyl-sn-glycerol-3-phosphate acyltransferase

## Genes in the diagram
Gpam, Agpat1, Lpin1, Dgat1

## Metabolites
Clupanodonoyl-CoA; Coenzyme A; DG(16:1(9Z)/22:5(7Z,10Z,13Z,16Z,19Z)/0:0); Dihydroxyacetone phosphate; Glycerol 3-phosphate; Hydrogen Ion; LysoPA(16:1(9Z)/0:0); Meadoyl-CoA; NAD; NADH; PA(16:1(9Z)/22:5(7Z,10Z,13Z,16Z,19Z)); Palmitoleyl-CoA; Phosphate; TG(16:1(9Z)/22:5(7Z,10Z,13Z,16Z,19Z)/20:3(5Z,8Z,11Z)); Water